One subsystem of 16bestgem Ectocarpus sp6 SP, a genome-scale metabolic model of Ectocarpus: 3 reactions and 7 genes.

- (5Z,8Z,11Z,14Z,17Z)-3-oxodocosapentaenoyl-CoA + NAD(P)H + H+ => (3R,5Z,8Z,11Z,14Z,17Z)-3-hydroxydocosapentaenoyl-CoA + NAD(P)+ in the cytosol. RXN-13443, encoded by (Ecto_sp6_S_contig12_2148_1) or (Ecto_sp6_S_contig112_1558_1).
- (3R,5Z,8Z,11Z,14Z,17Z)-3-hydroxydocosapentaenoyl-CoA => (2E,7Z,10Z,13Z,16Z,19Z)-docosahexaenoyl-CoA + H2O in the cytosol. RXN-13444, encoded by (Ecto_sp6_S_contig74_16507_1) or (Ecto_sp6_S_contig59_14518_1) or (Ecto_sp6_S_contig11_1375_1).
- (2E,7Z,10Z,13Z,16Z,19Z)-docosahexaenoyl-CoA + a reduced two electron carrier => (7Z,10Z,13Z,16Z,19Z)-docosapentaenoyl-CoA + an oxidized electron carrier in the cytosol. RXN-13445, encoded by (Ecto_sp6_S_contig12_2194_1) or (Ecto_sp6_S_contig16_4543_1).

Genes: Ecto_sp6_S_contig12_2148_1, Ecto_sp6_S_contig112_1558_1, Ecto_sp6_S_contig74_16507_1, Ecto_sp6_S_contig59_14518_1, Ecto_sp6_S_contig11_1375_1, Ecto_sp6_S_contig12_2194_1, Ecto_sp6_S_contig16_4543_1

Subsystem: docosahexaenoate biosynthesis IV (4-desaturase, mammals)